One subsystem of workspaceWorkingMsiModel25Aug (franciscozorrilla/Chalmers-iGEM2018), a genome-scale metabolic model of an organism or community that the file does not name: 6 reactions.

- m01412c + m01802c => m01622m + m01803c. HMR_3163 (EC 1.3.99.3), no gene assigned.
- m00157c + m02552c <=> m01253c + m02039c + m02553c. HMR_4461 (EC 1.1.1.30), no gene assigned.
- m01253c + m01371c + m01597c => m01255c + m01334c + m02759c. HMR_1436 (EC 6.2.1.16), no gene assigned.
- m01255c + m01597c <=> 2 m01261c. HMR_1434 (EC 2.3.1.9), no gene assigned.
- m01255c + m01261c + m02040c => m01597c + m02131c. HMR_4604 (EC 2.3.3.10), no gene assigned.
- m00648c + m02552c <=> m00671c + m02039c + m02553c. HMR_5351 (EC 1.1.1.27), no gene assigned.

Subsystem: Butanoate metabolism